Bl_obeum_A2162 (cumbof/muODE): 2,5-xylenol and 3,5-xylenol degradation
Organism: an organism or community that the file does not name
8 reactions and 1 gene.

1. 4-Hydroxybenzaldehyde:NADP+ oxidoreductase, EC 1.2.1.96
   H2O + NADP + p-Hydroxybenzaldehyde ⇌ 2 H+ + NADPH + 4-Hydroxybenzoate  (cytosol)
   Genes: NZ_DS483516_1_180

2. benzaldehyde:NADP+ oxidoreductase, EC 1.2.1.7
   H2O + NADP + Benzaldehyde ⇌ 2 H+ + NADPH + Benzoate  (cytosol)
   Genes: NZ_DS483516_1_180

3. p-Methylbenzaldehyde:NADP+ oxidoreductase, EC 1.2.1.28
   H2O + NADP + p-Tolualdehyde ⇌ 2 H+ + NADPH + Toluate  (cytosol)
   Genes: NZ_DS483516_1_180

4. Benzaldehyde dehydrogenase, EC 1.2.1.7
   H2O + NAD + p-Tolualdehyde ⇌ 2 H+ + NADH + Toluate  (cytosol)
   Genes: NZ_DS483516_1_180

5. rxn03934, EC 1.2.1.28
   H2O + NADP + o-Tolualdehyde ⇌ 2 H+ + NADPH + o-Toluate  (cytosol)
   Genes: NZ_DS483516_1_180

6. rxn03935, EC 1.2.1.28
   H2O + NADP + m-Tolualdehyde ⇌ 2 H+ + NADPH + m-toluate  (cytosol)
   Genes: NZ_DS483516_1_180

7. Benzaldehyde dehydrogenase, EC 1.2.1.7
   H2O + NAD + m-Tolualdehyde ⇌ 2 H+ + NADH + m-toluate  (cytosol)
   Genes: NZ_DS483516_1_180

8. 3-hydroxybenzaldehyde:NADP+ oxidoreductase, EC 1.2.1.7
   H2O + NADP + 3-Hydroxybenzaldehyde ⇌ 2 H+ + NADPH + 3-Hydroxybenzoate  (cytosol)
   Genes: NZ_DS483516_1_180